One subsystem of 1679444.0 (lanl/friendlyNets), a genome-scale metabolic model of Neoakkermansia glycaniphila: 7 reactions and 5 genes.
The model file names no subsystems; reactions are grouped by the subsystem or pathway that their identifiers have in BiGG, VMH, KEGG or MetaCyc, so a group may be only a fragment of its pathway.

1. ATP:4-amino-5-hydroxymethyl-2-methylpyrimidine 5-phosphotransferase, EC 2.7.1.49
   Toxopyrimidine + ATP → 4-Amino-5-phosphomethyl-2-methylpyrimidine + ADP + H+  (cytosol)
   Genes: SEH98979.1

2. ATP:4-amino-2-methyl-5-phosphomethylpyrimidine phosphotransferase, EC 2.7.4.7
   ATP + H+ + 4-Amino-5-phosphomethyl-2-methylpyrimidine → ADP + 4-Amino-2-methyl-5-diphosphomethylpyrimidine  (cytosol)
   Genes: SEH98979.1

3. 2-methyl-4-amino-5-hydroxymethylpyrimidine-diphosphate:4-methyl-5-(2-phosphoethyl)-thiazole 2-methyl-4-aminopyridine-5-methenyltransferase, EC 2.5.1.3
   4-Methyl-5--2-phosphoethyl-thiazole + 4-Amino-2-methyl-5-diphosphomethylpyrimidine → Thiamine phosphate + PPi  (cytosol)
   Genes: SEH71833.1

4. ATP:thiamin-phosphate phosphotransferase, EC 2.7.4.16
   ATP + H+ + Thiamine phosphate → ADP + TPP  (cytosol)
   Genes: SEI01617.1

5. thiamine-phosphate diphosphorylase, EC 2.5.1.3
   2-(2-Carboxy-4-methylthiazol-5-yl)ethyl phosphate + 2 H+ + 4-Amino-2-methyl-5-diphosphomethylpyrimidine → CO2 + PPi + Thiamine phosphate  (cytosol)
   Genes: SEH71833.1

6. thiC (gene name), EC 4.1.99.17
   S-Adenosyl-L-methionine + AIR ⇌ CO + 5'-Deoxyadenosine + Formate + L-Methionine + H+ + 4-Amino-5-phosphomethyl-2-methylpyrimidine  (cytosol)
   Genes: SEH93617.1

7. 1-Deoxy-D-xylulose-5-phosphate pyruvate-lyase (carboxylating), EC 2.2.1.7
   Pyruvate + H+ + Glyceraldehyde3-phosphate → CO2 + 1-deoxy-D-xylulose5-phosphate  (cytosol)
   Genes: SEH74777.1

Subsystem: Thiamine metabolism